One subsystem of AGORA2 Klebsiella pneumoniae ATCC 25955, a genome-scale metabolic model of Klebsiella pneumoniae ATCC 25955, version 2.01: 5 reactions and 7 genes.
Reactions are grouped by the subsystem they have in other AGORA2 strains.

1. GD1b synthase
   CMP-N-acetyl-beta-neuraminate(2-) + ganglioside GM1 <=> CMP + GD1b + H+  (cytoplasm)
   Genes: K685_RS0121055 or WP_004144656.1

2. GD2 synthase
   N-Acetyl-D-galactosaminyl-1,4-beta-N-acetylneuraminyl-2,3-alpha-D- galactosyl-1,4-beta-D-glucosylceramide + CMP-N-acetyl-beta-neuraminate(2-) <=> CMP + GD2 + H+  (cytoplasm)
   Genes: K685_RS0121055 or WP_004144656.1

3. GQ1 synthase
   CMP-N-acetyl-beta-neuraminate(2-) + GT1a <=> CMP + GQ1 + H+  (cytoplasm)
   Genes: WP_004144656.1 or K685_RS0121055

4. GT1b synthase
   CMP-N-acetyl-beta-neuraminate(2-) + N-acetylneuraminosyl-D-galactosyl-N-acetyl-D-galactosaminyl-(N-acetylneuraminosyl)-D-galactosyl-D-glucosylceramide dianion <=> CMP + GT1b + H+  (cytoplasm)
   Genes: K685_RS0121055 or WP_004144656.1

5. Sialidase, Cytosol (Neu2)
   GT1b + H2O => N-acetylneuraminate + GD1b  (cytoplasm)
   Genes: K685_RS0100935 or WP_002912825.1 or WP_004174521.1 or K685_RS0110600 or K685_RS0122400

Subsystem: O-glycan degradation